One subsystem of EMBL GEMs Paracoccus yeei FDAARGOS 252, a genome-scale metabolic model of Paracoccus yeei FDAARGOS 252: 26 reactions and 35 genes.
The model file names no subsystems; reactions are grouped by the subsystem or pathway that their identifiers have in BiGG, VMH, KEGG or MetaCyc, so a group may be only a fragment of its pathway.

1. Cytochrome oxidase bo3 (ubiquinol-8: 4 protons) (periplasm)
   4 H+ [cytosol] + 0.5 O2 [cytosol] + Ubiquinol-8 [cytosol] → H2O [cytosol] + Ubiquinone-8 [cytosol] + 4 H+ [periplasm]
   Genes: cyoC and cyoD and WP_080620071.1 and WP_080620149.1

2. Glycerol-3-phosphate dehydrogenase (ubiquinone-8)
   Glycerol 3-phosphate + Ubiquinone-8 → Dihydroxyacetone phosphate + Ubiquinol-8  (cytosol)
   Genes: WP_080620142.1

3. Glucose dehydrogenase (ubiquinone-8 as acceptor)
   Ubiquinone-8 [cytosol] + D-Glucose [extracellular space] + H2O [extracellular space] → Ubiquinol-8 [cytosol] + D-Gluconate [extracellular space] + H+ [extracellular space]
   Genes: WP_080622793.1

4. Glucose dehydrogenase (ubiquinone-8 as acceptor) (periplasm)
   Ubiquinone-8 [cytosol] + D-Glucose [periplasm] + H2O [periplasm] → Ubiquinol-8 [cytosol] + D-Gluconate [periplasm] + H+ [periplasm]
   Genes: WP_080621115.1 or WP_080622074.1 or WP_080622793.1

5. Hydrogenase (ubiquinone-8: 2 protons)
   2 H+ [cytosol] + H2 [cytosol] + Ubiquinone-8 [cytosol] → Ubiquinol-8 [cytosol] + 2 H+ [extracellular space]
   Genes: cybH and WP_080620615.1 and WP_080620616.1

6. Hydrogenase (ubiquinone-8: 2 protons) (periplasm)
   2 H+ [cytosol] + H2 [cytosol] + Ubiquinone-8 [cytosol] → Ubiquinol-8 [cytosol] + 2 H+ [periplasm]
   Genes: cybH and WP_080620615.1 and WP_080620616.1

7. Hydrogenase (Demethylmenaquinone-8: 2 protons), EC 1.18.99.1
   2-Demethylmenaquinone 8 [cytosol] + 2 H+ [cytosol] + H2 [cytosol] → 2-Demethylmenaquinol 8 [cytosol] + 2 H+ [extracellular space]
   Genes: cybH and WP_080620615.1 and WP_080620616.1

8. Hydrogenase (Demethylmenaquinone-8: 2 protons) (periplasm), EC 1.18.99.1
   2-Demethylmenaquinone 8 [cytosol] + 2 H+ [cytosol] + H2 [cytosol] → 2-Demethylmenaquinol 8 [cytosol] + 2 H+ [periplasm]
   Genes: cybH and WP_080620615.1 and WP_080620616.1

9. D-lactate dehydrogenase
   D-Lactate + Ubiquinone-8 → Pyruvate + Ubiquinol-8  (cytosol)
   Genes: WP_080620352.1

10. L-Lactate dehydrogenase (ubiquinone), EC 1.1.2.3
   L-Lactate + Ubiquinone-8 → Pyruvate + Ubiquinol-8  (cytosol)
   Genes: WP_080620574.1

11. NADH dehydrogenase (ubiquinone-8 )
   H+ + Nicotinamide adenine dinucleotide - reduced + Ubiquinone-8 → Nicotinamide adenine dinucleotide + Ubiquinol-8  (cytosol)
   Genes: WP_080622153.1

12. NADPH Quinone Reductase (Ubiquinone-8)
   H+ + Nicotinamide adenine dinucleotide phosphate - reduced + Ubiquinone-8 → Nicotinamide adenine dinucleotide phosphate + Ubiquinol-8  (cytosol)
   Genes: WP_080620357.1 or WP_080623069.1

13. NAD transhydrogenase, EC 1.6.1.3
   Nicotinamide adenine dinucleotide + Nicotinamide adenine dinucleotide phosphate - reduced → Nicotinamide adenine dinucleotide - reduced + Nicotinamide adenine dinucleotide phosphate  (cytosol)
   Genes: WP_080620568.1 and WP_080620569.1

14. Nitrate reductase (Ubiquinol-8)
   2 H+ [cytosol] + Nitrate [cytosol] + Ubiquinol-8 [cytosol] → H2O [cytosol] + Nitrite [cytosol] + Ubiquinone-8 [cytosol] + 2 H+ [extracellular space]
   Genes: narH and WP_080622677.1 and WP_080622678.1 and WP_080622679.1

15. Nitrite Reductase (NADH), EC 1.7.1.4
   5 H+ + 3 Nicotinamide adenine dinucleotide - reduced + Nitrite → 2 H2O + 3 Nicotinamide adenine dinucleotide + Ammonium  (cytosol)
   Genes: WP_080620100.1 and WP_080620101.1

16. Nitrate reductase (Ubiquinol-8) (periplasm)
   2 H+ [cytosol] + Nitrate [cytosol] + Ubiquinol-8 [cytosol] → H2O [cytosol] + Nitrite [cytosol] + Ubiquinone-8 [cytosol] + 2 H+ [periplasm]
   Genes: narH and WP_080622677.1 and WP_080622678.1 and WP_080622679.1

17. QRr
   H+ + Nicotinamide adenine dinucleotide phosphate - reduced + Ubiquinone → Nicotinamide adenine dinucleotide phosphate + Ubiquinol  (cytosol)
   Genes: WP_080621704.1

18. NAD(P) transhydrogenase, EC 1.6.1.1
   Nicotinamide adenine dinucleotide - reduced [cytosol] + Nicotinamide adenine dinucleotide phosphate [cytosol] + 2 H+ [extracellular space] → 2 H+ [cytosol] + Nicotinamide adenine dinucleotide [cytosol] + Nicotinamide adenine dinucleotide phosphate - reduced [cytosol]
   Genes: WP_080620568.1 and WP_080620569.1

19. NAD(P) transhydrogenase (periplasm), EC 1.6.1.1
   Nicotinamide adenine dinucleotide - reduced [cytosol] + Nicotinamide adenine dinucleotide phosphate [cytosol] + 2 H+ [periplasm] → 2 H+ [cytosol] + Nicotinamide adenine dinucleotide [cytosol] + Nicotinamide adenine dinucleotide phosphate - reduced [cytosol]
   Genes: WP_080620568.1 and WP_080620569.1

20. Thioredoxin reductase (NADPH), EC 1.8.1.9
   H+ + Nicotinamide adenine dinucleotide phosphate - reduced + Oxidized thioredoxin → Nicotinamide adenine dinucleotide phosphate + Reduced thioredoxin  (cytosol)
   Genes: trxB or WP_080620423.1 or WP_080620622.1 or WP_080620989.1 or WP_080621177.1 or (trxB and trxA) or (trxB and WP_080621177.1)

21. CYO1a
   2 H+ [cytosol] + 2 Ferricytochrome c [cytosol] + Ubiquinol [cytosol] → 2 H+ [extracellular space] + 2 Ferrocytochrome c C42H53FeN8O6S2 [cytosol] + Ubiquinone [cytosol]

22. CYO1b
   0.5 O2 + 2 Ferrocytochrome c C42H53FeN8O6S2 → H2O + 2 Ferricytochrome c  (cytosol)
   Genes: ctaD and WP_028718322.1 and WP_080621995.1 and WP_080621996.1

23. Hydrogenase (menaquinone8: 2 protons) (periplasm)
   2 H+ [cytosol] + H2 [cytosol] + Menaquinone 8 [cytosol] → Menaquinol 8 [cytosol] + 2 H+ [periplasm]
   Genes: cybH and WP_080620615.1 and WP_080620616.1

24. Nitrate reductase (Menaquinol-8)
   2 H+ [cytosol] + Menaquinol 8 [cytosol] + Nitrate [cytosol] → H2O [cytosol] + Menaquinone 8 [cytosol] + Nitrite [cytosol] + 2 H+ [extracellular space]
   Genes: narH and WP_080622677.1 and WP_080622678.1 and WP_080622679.1

25. L-Lactate dehydrogenase (menaquinone), EC 1.1.2.3
   L-Lactate + Menaquinone 8 → Menaquinol 8 + Pyruvate  (cytosol)
   Genes: WP_080620574.1

26. Nitrate reductase (Menaquinol-8) (periplasm)
   2 H+ [cytosol] + Menaquinol 8 [cytosol] + Nitrate [cytosol] → H2O [cytosol] + Menaquinone 8 [cytosol] + Nitrite [cytosol] + 2 H+ [periplasm]
   Genes: narH and WP_080622677.1 and WP_080622678.1 and WP_080622679.1

Subsystem: Oxidative Phosphorylation